One subsystem of AGORA2 Shigella flexneri 2747 71, a genome-scale metabolic model of Shigella flexneri 2747 71, version 2.01: 9 reactions and 22 genes.

1. glutamate racemase, EC 5.1.1.3
   D-Glutamate ⇌ L-glutamate  (cytosol)
   Genes: 766157.3.2911.peg or 766157.3.2912.peg or 766157.3.4029.peg

2. 4-aminobutyrate transaminase, EC 2.6.1.19
   4-Aminobutanoate + 2-Oxoglutarate ⇌ L-glutamate + Succinic semialdehyde  (cytosol)
   Genes: SF274771_3242 or SF274771_3243 or SF274771_1652

3. L-Alanine Transaminase, EC 2.6.1.2
   2-Oxoglutarate + L-alanine ⇌ L-glutamate + Pyruvate  (cytosol)
   Genes: 766157.3.2752.peg

4. Glutamine Synthetase, EC 6.3.1.2
   ATP + L-glutamate + Ammonium → ADP + L-glutamine + proton + hydrogenphosphate  (cytosol)
   Genes: 766157.3.4013_18.peg

5. glutaminase, EC 1.4.1.13, 1.4.7.1, 3.5.1.2, 3.5.1.38, 4.3.3.6, 6.3.4.2, 6.3.5.2, 6.3.5.4, 6.3.5.5
   L-glutamine + Water → L-glutamate + Ammonium  (cytosol)
   Genes: 766157.3.1877.peg or 766157.3.492.peg

6. Glutamate Decarboxylase, EC 4.1.1.15
   L-glutamate + proton → 4-Aminobutanoate + Carbon dioxide  (cytosol)
   Genes: SF274771_2970 or SF274771_4675 or SF274771_1967 or SF274771_2188

7. glutamate dehydrogenase (NADP), EC 1.4.1.4
   L-glutamate + Water + Nicotinamide adenine dinucleotide phosphate ⇌ 2-Oxoglutarate + proton + Nicotinamide adenine dinucleotide phosphate - reduced + Ammonium  (cytosol)
   Genes: 766157.3.1726_8.peg or 766157.3.1729_8.peg

8. L-Glutamate:NADP+ oxidoreductase (transaminating), EC 1.4.1.13
   2 L-glutamate + Nicotinamide adenine dinucleotide phosphate ⇌ 2-Oxoglutarate + L-glutamine + proton + Nicotinamide adenine dinucleotide phosphate - reduced  (cytosol)
   Genes: SF274771_3846 and (SF274771_3844 or SF274771_3845)

9. glutamate synthase (NADH2), EC 1.4.1.13
   2-Oxoglutarate + L-glutamine + proton + Nicotinamide adenine dinucleotide - reduced → 2 L-glutamate + Nicotinamide adenine dinucleotide  (cytosol)
   Genes: 766157.3.3762_1.peg or 766157.3.3763_1.peg or 766157.3.3764_2.peg

Genes: SF274771_3242, SF274771_3243, SF274771_1652, 766157.3.2752.peg, 766157.3.4013_18.peg, SF274771_2970, SF274771_4675, SF274771_1967, SF274771_2188, 766157.3.1726_8.peg, 766157.3.1729_8.peg, 766157.3.1877.peg, 766157.3.492.peg, SF274771_3846, SF274771_3844, SF274771_3845, 766157.3.2911.peg, 766157.3.2912.peg, 766157.3.4029.peg, 766157.3.3762_1.peg, 766157.3.3763_1.peg, 766157.3.3764_2.peg

Subsystem: Glutamate metabolism